One subsystem of SRR9222033.asm1 (Gibbons-Lab/2021_microbiome_course_data), a genome-scale metabolic model of an organism or community that the file does not name: 123 reactions and 159 genes.
The model file names no subsystems; reactions are grouped by the subsystem or pathway that their identifiers have in BiGG, VMH, KEGG or MetaCyc, so a group may be only a fragment of its pathway.

1. P-aminobenzoyl-glutamate hydrolase
   4-aminobenzoyl-glutamate + H2O <=> 4-Aminobenzoate + L-Glutamate  (cytosol)
   Genes: k141_69_65

2. Dihydropteroate synthase, EC 2.5.1.15
   4-Aminobenzoate + 6-hydroxymethyl-dihydropterin pyrophosphate => Dihydropteroate + Diphosphate  (cytosol)
   Genes: k141_171_347 or k141_171_386 or k141_98_1

3. Dihydrofolate synthase, EC 6.3.2.12, 6.3.2.17
   ATP + Dihydropteroate + L-Glutamate => ADP + 7,8-Dihydrofolate + H+ + Phosphate  (cytosol)
   Genes: k141_43_8 or k141_58_104

4. Dihydrofolate reductase, EC 1.5.1.3
   7,8-Dihydrofolate + H+ + Nicotinamide adenine dinucleotide phosphate - reduced <=> Nicotinamide adenine dinucleotide phosphate + 5,6,7,8-Tetrahydrofolate  (cytosol)
   Genes: k141_171_347 or k141_63_28 or k141_90_5

5. Glutamyl-tRNA synthetase, EC 6.1.1.17, 6.1.1.24
   ATP + L-Glutamate + TRNA (Glu) => AMP + L-Glutamyl-tRNA(Glu) + Diphosphate  (cytosol)
   Genes: k141_159_15 or k141_72_3 or k141_75_133 or (k141_72_3 and k141_75_133)

6. Glutamyl-tRNA reductase, EC 1.2.1.70
   L-Glutamyl-tRNA(Glu) + H+ + Nicotinamide adenine dinucleotide phosphate - reduced => L-Glutamate 1-semialdehyde + Nicotinamide adenine dinucleotide phosphate + TRNA (Glu)  (cytosol)
   Genes: k141_179_70

7. Glutamate-1-semialdehyde aminotransferase, EC 5.4.3.8
   L-Glutamate 1-semialdehyde <=> 5-Amino-4-oxopentanoate  (cytosol)
   Genes: k141_179_74

8. Porphobilinogen synthase, EC 4.2.1.24
   2 5-Amino-4-oxopentanoate => 2 H2O + H+ + Porphobilinogen  (cytosol)
   Genes: k141_179_73

9. Hydroxymethylbilane synthase, EC 2.5.1.61, 4.3.1.8
   H2O + 4 Porphobilinogen => Hydroxymethylbilane + 4 Ammonium  (cytosol)
   Genes: k141_179_71

10. Uroporphyrinogen-III synthase, EC 4.2.1.75
   Hydroxymethylbilane => H2O + Uroporphyrinogen III  (cytosol)
   Genes: k141_179_72

11. Uroporphyrinogen methyltransferase, EC 2.1.1.107
   2 S-Adenosyl-L-methionine + Uroporphyrinogen III => 2 S-Adenosyl-L-homocysteine + Dihydrosirohydrochlorin + H+  (cytosol)
   Genes: k141_179_72

12. Sirohydrochlorin dehydrogenase (NAD), EC 1.3.1.76
   Dihydrosirohydrochlorin + Nicotinamide adenine dinucleotide => H+ + Nicotinamide adenine dinucleotide - reduced + Sirohydrochlorin  (cytosol)
   Genes: k141_179_69 or k141_179_72

13. Sirohydrochlorin ferrochelatase, EC 4.99.1.4
   Fe2+ + Sirohydrochlorin => 3 H+ + Siroheme  (cytosol)
   Genes: k141_179_69 or k141_179_72

14. Uroporphyrinogen decarboxylase (uroporphyrinogen III), EC 4.1.1.37
   4 H+ + Uroporphyrinogen III => 4 CO2 + Coproporphyrinogen III  (cytosol)
   Genes: k141_138_1

15. Coproporphyrinogen oxidase (O2 required), EC 1.3.3.3
   Coproporphyrinogen III + 2 H+ + O2 => 2 CO2 + 2 H2O + Protoporphyrinogen IX  (cytosol)
   Genes: k141_156_183 or k141_72_33 or k141_76_31 or (k141_72_33 and k141_76_31)

16. Protoporphyrinogen oxidase (aerobic), EC 1.3.3.4
   1.5 O2 + Protoporphyrinogen IX => 3 H2O + Protoporphyrin  (cytosol)
   Genes: k141_58_19

17. Ferrochelatase, EC 4.99.1.1
   Fe2+ + Protoporphyrin => 2 H+ + Protoheme  (cytosol)

18. Oxygen Independent coproporphyrinogen-III oxidase, EC 1.3.98.3, 1.3.99.22
   2 S-Adenosyl-L-methionine + Coproporphyrinogen III => 2 CO2 + 2 5'-Deoxyadenosine + 2 L-Methionine + Protoporphyrinogen IX  (cytosol)
   Genes: k141_156_183 or k141_156_264 or k141_72_33 or k141_76_31

19. 5'-deoxyadenosine nuclosidase
   5'-Deoxyadenosine + H2O => 5'-deoxyribose + Adenine  (cytosol)
   Genes: k141_140_61

20. O-Phospho-4-hydroxy-L-threonine:2-oxoglutarate aminotransferase, EC 2.6.1.52
   L-Glutamate + 2-Oxo-3-hydroxy-4-phosphobutanoate <=> 2-Oxoglutarate + O-Phospho-4-hydroxy-L-threonine  (cytosol)
   Genes: k141_57_31

21. 2-succinyl-5-enolpyruvyl-6-hydroxy-3-cyclohexene-1-carboxylate synthase, EC 2.2.1.9
   2-Oxoglutarate + H+ + Isochorismate => 2-succinyl-5-enolpyruvyl-6-hydroxy-3-cyclohexene-1-carboxylate + CO2  (cytosol)

22. 2-succinyl-6-hydroxy-2,4-cyclohexadiene 1-carboxylate synthase, EC 4.2.99.20
   2-succinyl-5-enolpyruvyl-6-hydroxy-3-cyclohexene-1-carboxylate => 2-Succinyl-6-hydroxy-2,4-cyclohexadiene-1-carboxylate + Pyruvate  (cytosol)
   Genes: k141_156_283

23. O-succinylbenzoate-CoA synthase, EC 4.2.1.113
   2-Succinyl-6-hydroxy-2,4-cyclohexadiene-1-carboxylate => H2O + O-Succinylbenzoate  (cytosol)

24. O-succinylbenzoate-CoA ligase, EC 6.2.1.26
   ATP + Coenzyme A + O-Succinylbenzoate => AMP + Diphosphate + O-Succinylbenzoyl-CoA  (cytosol)
   Genes: k141_102_214

25. Naphthoate synthase, EC 4.1.3.36
   O-Succinylbenzoyl-CoA => Coenzyme A + 1,4-Dihydroxy-2-naphthoate  (cytosol)

26. 1,4-dihydroxy-2-naphthoate octaprenyltransferase, EC 2.5.1.74
   1,4-Dihydroxy-2-naphthoate + H+ + All-trans-Octaprenyl diphosphate => 2-Demethylmenaquinol 8 + CO2 + Diphosphate  (cytosol)
   Genes: k141_117_11

27. 1-deoxy-D-xylulose 5-phosphate synthase, EC 2.2.1.7
   Glyceraldehyde 3-phosphate + H+ + Pyruvate => CO2 + 1-deoxy-D-xylulose 5-phosphate  (cytosol)
   Genes: k141_171_265 or k141_171_468

28. 1-deoxy-D-xylulose reductoisomerase, EC 1.1.1.267
   1-deoxy-D-xylulose 5-phosphate + H+ + Nicotinamide adenine dinucleotide phosphate - reduced => 2-C-methyl-D-erythritol 4-phosphate + Nicotinamide adenine dinucleotide phosphate  (cytosol)
   Genes: k141_171_193 or k141_171_540

29. 2-C-methyl-D-erythritol 4-phosphate cytidylyltransferase, EC 2.7.7.60
   2-C-methyl-D-erythritol 4-phosphate + CTP + H+ => 4-(cytidine 5'-diphospho)-2-C-methyl-D-erythritol + Diphosphate  (cytosol)
   Genes: k141_140_70 or k141_75_131 or k141_75_132

30. 4-(cytidine 5'-diphospho)-2-C-methyl-D-erythritol kinase, EC 2.7.1.148
   4-(cytidine 5'-diphospho)-2-C-methyl-D-erythritol + ATP => 2-phospho-4-(cytidine 5'-diphospho)-2-C-methyl-D-erythritol + ADP + H+  (cytosol)
   Genes: k141_58_6

31. 2-C-methyl-D-erythritol 2,4-cyclodiphosphate synthase, EC 4.6.1.12
   2-phospho-4-(cytidine 5'-diphospho)-2-C-methyl-D-erythritol => 2-C-methyl-D-erythritol 2,4-cyclodiphosphate + CMP  (cytosol)
   Genes: k141_140_69 or k141_75_132

32. 2C-methyl-D-erythritol 2,4 cyclodiphosphate dehydratase
   2-C-methyl-D-erythritol 2,4-cyclodiphosphate + Nicotinamide adenine dinucleotide - reduced => 1-hydroxy-2-methyl-2-(E)-butenyl 4-diphosphate + H2O + Nicotinamide adenine dinucleotide  (cytosol)
   Genes: k141_121_44 or k141_171_191 or k141_171_542

33. 1-hydroxy-2-methyl-2-(E)-butenyl 4-diphosphate reductase (dmpp), EC 1.17.1.2
   1-hydroxy-2-methyl-2-(E)-butenyl 4-diphosphate + H+ + Nicotinamide adenine dinucleotide - reduced => Dimethylallyl diphosphate + H2O + Nicotinamide adenine dinucleotide  (cytosol)
   Genes: k141_171_108 or k141_171_625 or k141_63_20

34. Dimethylallyltranstransferase, EC 2.5.1.1
   Dimethylallyl diphosphate + Isopentenyl diphosphate => Geranyl diphosphate + Diphosphate  (cytosol)
   Genes: k141_171_266 or k141_171_467

35. Geranyltranstransferase, EC 2.5.1.10
   Geranyl diphosphate + Isopentenyl diphosphate => Farnesyl diphosphate + Diphosphate  (cytosol)
   Genes: k141_121_47 or k141_171_195 or k141_171_266 or k141_171_467 or k141_171_538

36. Octaprenyl pyrophosphate synthase, EC 2.5.1.90
   Farnesyl diphosphate + 5 Isopentenyl diphosphate => All-trans-Octaprenyl diphosphate + 5 Diphosphate  (cytosol)
   Genes: k141_171_266 or k141_171_467 or k141_63_6

37. Undecaprenyl diphosphate synthase, EC 2.5.1.31
   Farnesyl diphosphate + 8 Isopentenyl diphosphate + H+ => 8 Diphosphate + Undecaprenyl diphosphate  (cytosol)
   Genes: k141_121_47 or k141_171_195 or k141_171_538

38. Isopentenyl-diphosphate D-isomerase, EC 5.3.3.2
   Isopentenyl diphosphate <=> Dimethylallyl diphosphate  (cytosol)
   Genes: k141_171_107 or k141_81_1

39. 1-hydroxy-2-methyl-2-(E)-butenyl 4-diphosphate reductase (ipdp), EC 1.17.1.2
   1-hydroxy-2-methyl-2-(E)-butenyl 4-diphosphate + H+ + Nicotinamide adenine dinucleotide - reduced => H2O + Isopentenyl diphosphate + Nicotinamide adenine dinucleotide  (cytosol)
   Genes: k141_171_108 or k141_171_625 or k141_63_20

40. Pyridoxine 5'-phosphate synthase
   1-deoxy-D-xylulose 5-phosphate + Nicotinamide adenine dinucleotide + O-Phospho-4-hydroxy-L-threonine => CO2 + 2 H2O + H+ + Nicotinamide adenine dinucleotide - reduced + Pyridoxine 5'-phosphate + Phosphate  (cytosol)

41. Pyridoxine 5'-phosphate oxidase, EC 1.4.3.5
   O2 + Pyridoxine 5'-phosphate => Hydrogen peroxide + Pyridoxal 5'-phosphate  (cytosol)
   Genes: k141_174_1

42. D-alanine transaminase
   D-Alanine + Pyridoxal 5'-phosphate => Pyridoxamine 5'-phosphate + Pyruvate  (cytosol)
   Genes: k141_37_18

43. Hypothetical enyme, EC 3.1.3.74
   H2O + Pyridoxamine 5'-phosphate => Phosphate + Pyridoxamine  (cytosol)
   Genes: k141_169_14

44. Pyridoxamine 5'-phosphate oxidase, EC 1.4.3.5
   H2O + O2 + Pyridoxamine 5'-phosphate => Hydrogen peroxide + Ammonium + Pyridoxal 5'-phosphate  (cytosol)
   Genes: k141_174_1

45. Alanine transaminase
   L-Alanine + Pyridoxal 5'-phosphate => Pyridoxamine 5'-phosphate + Pyruvate  (cytosol)
   Genes: k141_37_18

46. Pyridoxal 5-phosphate phosphatase, EC 3.1.3.74
   H2O + Pyridoxal 5'-phosphate => Phosphate + Pyridoxal  (cytosol)
   Genes: k141_117_73 or k141_169_14

47. Pyridoxal 5-phosphate synthase, EC 4.3.3.6
   Glyceraldehyde 3-phosphate + L-Glutamine + D-Ribulose 5-phosphate <=> L-Glutamate + 3 H2O + H+ + Phosphate + Pyridoxal 5'-phosphate  (cytosol)
   Genes: k141_102_48 or (k141_102_48 and k141_102_49) or (k141_102_49 and k141_197_17)

48. Pyridoxine 5-phosphate phosphatase, EC 3.1.3.74
   H2O + Pyridoxine 5'-phosphate => Phosphate + Pyridoxine  (cytosol)
   Genes: k141_117_73 or k141_169_14

49. Pyridoxine kinase, EC 2.7.1.35
   ATP + Pyridoxine => ADP + H+ + Pyridoxine 5'-phosphate  (cytosol)

50. Thiazole phosphate synthesis
   ATP + L-Cysteine + 1-deoxy-D-xylulose 5-phosphate + L-Tyrosine => 4-Hydroxy-benzyl alcohol + 4-Methyl-5-(2-phosphoethyl)-thiazole + L-Alanine + AMP + CO2 + H2O + H+ + Diphosphate  (cytosol)
   Genes: k141_102_7 or k141_42_23 or k141_60_5 or k141_65_1 or k141_86_66 or (k141_102_7 and k141_37_16) or (k141_102_7 and k141_65_1) or (k141_37_16 and k141_42_23) or (k141_102_44 and k141_102_7 and k141_60_5) or (k141_102_43 and k141_102_44 and k141_102_45 and k141_60_5) or (k141_102_43 and k141_102_44 and k141_102_7 and k141_60_5)

51. Thiamine-phosphate diphosphorylase, EC 2.5.1.3
   2-Methyl-4-amino-5-hydroxymethylpyrimidine diphosphate + 4-Methyl-5-(2-phosphoethyl)-thiazole + H+ => Diphosphate + Thiamin monophosphate  (cytosol)
   Genes: k141_171_252 or k141_171_254 or k141_171_481 or k141_76_68 or k141_76_69

52. Thiamine-phosphate kinase, EC 2.7.4.16
   ATP + Thiamin monophosphate => ADP + Thiamine diphosphate  (cytosol)
   Genes: k141_60_5

53. Thiamin pyrophosphatase, EC 3.6.1.-, 3.6.1.15
   H2O + Thiamine diphosphate => H+ + Phosphate + Thiamin monophosphate  (cytosol)
   Genes: k141_169_14 or k141_169_7

54. 8-amino-7-oxononanoate synthase, EC 2.3.1.47
   L-Alanine + H+ + Pimeloyl-CoA <=> 8-Amino-7-oxononanoate + CO2 + Coenzyme A  (cytosol)
   Genes: k141_117_76

55. Adenosylmethionine-8-amino-7-oxononanoate transaminase, EC 2.6.1.62
   8-Amino-7-oxononanoate + S-Adenosyl-L-methionine <=> S-Adenosyl-4-methylthio-2-oxobutanoate + 7,8-Diaminononanoate  (cytosol)
   Genes: k141_117_78

56. Dethiobiotin synthase, EC 6.3.3.3
   ATP + CO2 + 7,8-Diaminononanoate => ADP + Dethiobiotin + 3 H+ + Phosphate  (cytosol)
   Genes: k141_117_77

57. Biotin synthase (ala-L producing)
   L-Cysteine + Dethiobiotin <=> L-Alanine + Biotin + 2 H+  (cytosol)
   Genes: k141_117_74

58. Biotin synthase, EC 2.8.1.6
   Dethiobiotin + 2 Sulfur <=> Biotin + Hydrogen sulfide  (cytosol)
   Genes: k141_117_74 or k141_179_40

59. Biotin synthase, EC 2.8.1.6
   S-Adenosyl-L-methionine + Dethiobiotin + Sulfur => Biotin + 5'-Deoxyadenosine + H+ + L-Methionine  (cytosol)
   Genes: k141_117_74

60. 4-Hydroxy-L-threonine synthase, EC 4.2.3.1
   H2O + O-Phospho-4-hydroxy-L-threonine => 4-Hydroxy-L-threonine + Phosphate  (cytosol)
   Genes: k141_72_26

61. 4-Hydroxy-L-threonine kinase, EC 2.7.1
   4-Hydroxy-L-threonine + ATP => ADP + H+ + O-Phospho-4-hydroxy-L-threonine  (cytosol)

62. 4-amino-4-deoxychorismate synthase, EC 2.6.1.85
   Chorismate + L-Glutamine => 4-amino-4-deoxychorismate + L-Glutamate  (cytosol)
   Genes: k141_43_43 or k141_43_44 or k141_69_25 or (k141_43_43 and k141_43_44) or (k141_43_44 and k141_69_24) or (k141_69_24 and k141_69_25)

63. 4-aminobenzoate synthase, EC 4.1.3.38
   4-amino-4-deoxychorismate => 4-Aminobenzoate + H+ + Pyruvate  (cytosol)
   Genes: k141_171_278 or k141_171_455 or k141_43_44 or (k141_43_43 and k141_43_44)

64. Adenosyl cobinamide kinase, EC 2.7.1.156
   Adenosyl cobinamide + ATP => Adenosyl cobinamide phosphate + ADP + H+  (cytosol)
   Genes: k141_171_40 or k141_171_693

65. S-adenosylmethione:2-demethylmenaquinone methyltransferase
   2-Demethylmenaquinone 8 + S-Adenosyl-L-methionine => S-Adenosyl-L-homocysteine + H+ + Menaquinone 8  (cytosol)
   Genes: k141_129_9

66. 4-amino-2-methyl-5-phosphomethylpyrimidine synthetase
   5-amino-1-(5-phospho-D-ribosyl)imidazole + H2O + Nicotinamide adenine dinucleotide => 4-Amino-2-methyl-5-phosphomethylpyrimidine + 2 Formate + 3 H+ + Nicotinamide adenine dinucleotide - reduced  (cytosol)
   Genes: k141_102_250

67. Phosphomethylpyrimidine kinase, EC 2.7.4.7
   4-Amino-2-methyl-5-phosphomethylpyrimidine + ATP => 2-Methyl-4-amino-5-hydroxymethylpyrimidine diphosphate + ADP  (cytosol)
   Genes: k141_102_172 or k141_171_254 or k141_171_479 or k141_31_16

68. 2-Methyl-4-amino-5-hydroxymethylpyrimidine diphosphatase
   2-Methyl-4-amino-5-hydroxymethylpyrimidine diphosphate + H2O => 4-Amino-2-methyl-5-phosphomethylpyrimidine + H+ + Phosphate  (cytosol)
   Genes: k141_117_73

69. Aspartate 1-decarboxylase, EC 4.1.1.11, 4.1.1.15
   L-Aspartate + H+ => Beta-Alanine + CO2  (cytosol)
   Genes: k141_179_114

70. Pantothenate synthase, EC 6.3.2.1
   Beta-Alanine + ATP + (R)-Pantoate => AMP + H+ + (R)-Pantothenate + Diphosphate  (cytosol)
   Genes: k141_179_115

71. Pantothenate kinase, EC 2.7.1.33
   ATP + (R)-Pantothenate => D-4'-Phosphopantothenate + ADP + H+  (cytosol)
   Genes: k141_102_343 or k141_21_2

72. Phosphopantothenate-cysteine ligase, EC 6.3.2.5
   D-4'-Phosphopantothenate + CTP + L-Cysteine => N-((R)-4-Phosphopantothenoyl)-L-cysteine + CMP + H+ + Diphosphate  (cytosol)
   Genes: k141_171_167 or k141_171_566 or k141_70_30

73. Phosphopantothenoylcysteine decarboxylase, EC 4.1.1.36
   N-((R)-4-Phosphopantothenoyl)-L-cysteine + H+ => CO2 + Pantetheine 4'-phosphate  (cytosol)
   Genes: k141_171_167 or k141_171_566 or k141_70_30

74. Pantetheine-phosphate adenylyltransferase, EC 2.7.7.3
   ATP + H+ + Pantetheine 4'-phosphate => Dephospho-CoA + Diphosphate  (cytosol)
   Genes: k141_156_113 or k141_156_334 or k141_70_48

75. Dephospho-CoA kinase, EC 2.7.1.24
   ATP + Dephospho-CoA => ADP + Coenzyme A + H+  (cytosol)
   Genes: k141_169_61

76. 6-carboxyhexanoate-CoA ligase, EC 6.2.1.14
   ATP + Coenzyme A + Pimelate => AMP + Pimeloyl-CoA + Diphosphate  (cytosol)
   Genes: k141_117_75

77. 3,4-Dihydroxy-2-butanone-4-phosphate synthase, EC 4.1.99.12
   D-Ribulose 5-phosphate => 3,4-dihydroxy-2-butanone 4-phosphate + Formate  (cytosol)
   Genes: k141_171_139 or k141_171_594

78. Riboflavin synthase, EC 2.5.1.78, 2.5.1.9
   4-(1-D-Ribitylamino)-5-aminouracil + 3,4-dihydroxy-2-butanone 4-phosphate => 6,7-Dimethyl-8-(1-D-ribityl)lumazine + 2 H2O + Phosphate  (cytosol)
   Genes: k141_171_138 or k141_171_140 or k141_171_593 or k141_171_595 or (k141_171_138 and k141_171_593) or (k141_171_140 and k141_171_595) or (k141_171_593 and k141_171_595)

79. Riboflavin synthase, EC 2.5.1.9
   2 6,7-Dimethyl-8-(1-D-ribityl)lumazine => 4-(1-D-Ribitylamino)-5-aminouracil + Riboflavin C17H20N4O6  (cytosol)
   Genes: k141_171_138 or k141_171_140 or k141_171_593 or k141_171_595 or (k141_171_138 and k141_171_593) or (k141_171_140 and k141_171_595) or (k141_171_593 and k141_171_595)

80. Riboflavin kinase, EC 2.7.1.26
   ATP + Riboflavin C17H20N4O6 => ADP + FMN C17H19N4O9P + H+  (cytosol)
   Genes: k141_121_11 or k141_171_177 or k141_171_556

81. FMN adenylyltransferase, EC 2.7.7.2
   ATP + FMN C17H19N4O9P + H+ => Flavin adenine dinucleotide oxidized + Diphosphate  (cytosol)
   Genes: k141_121_11 or k141_171_177 or k141_171_556

82. FMN reductase, EC 1.5.1.-, 1.5.1.36, 1.5.1.39, 1.5.1.41, 1.5.1.42
   FMN C17H19N4O9P + H+ + Nicotinamide adenine dinucleotide - reduced => Reduced FMN + Nicotinamide adenine dinucleotide  (cytosol)
   Genes: k141_73_5

83. FMN reductase, EC 1.5.1.-, 1.5.1.38, 1.5.1.39
   FMN C17H19N4O9P + H+ + Nicotinamide adenine dinucleotide phosphate - reduced => Reduced FMN + Nicotinamide adenine dinucleotide phosphate  (cytosol)
   Genes: k141_102_212

84. Erythrose 4-phosphate dehydrogenase, EC 1.2.1.72
   D-Erythrose 4-phosphate + H2O + Nicotinamide adenine dinucleotide <=> 4-Phospho-D-erythronate + 2 H+ + Nicotinamide adenine dinucleotide - reduced  (cytosol)
   Genes: k141_86_111

85. Erythronate 4-phosphate (4per) dehydrogenase, EC 1.1.1.290
   4-Phospho-D-erythronate + Nicotinamide adenine dinucleotide <=> H+ + Nicotinamide adenine dinucleotide - reduced + 2-Oxo-3-hydroxy-4-phosphobutanoate  (cytosol)
   Genes: k141_102_312 or k141_75_85

86. GDP diphosphokinase, EC 2.7.6.5
   ATP + GDP => AMP + H+ + Guanosine 3',5'-bis(diphosphate)  (cytosol)
   Genes: k141_72_29

87. Guanosine-3',5'-bis(diphosphate) 3'-diphosphatase, EC 3.1.7.2
   H2O + Guanosine 3',5'-bis(diphosphate) => GDP + Diphosphate  (cytosol)
   Genes: k141_102_334 or k141_72_29

88. Glutathione oxidoreductase, EC 1.8.1.7
   Oxidized glutathione + H+ + Nicotinamide adenine dinucleotide phosphate - reduced <=> 2 Reduced glutathione + Nicotinamide adenine dinucleotide phosphate  (cytosol)
   Genes: k141_126_23 or k141_179_54 or k141_75_105

89. Glutathione hydralase (periplasmic), EC 3.4.19.13
   Reduced glutathione + H2O => Cys Gly + L-Glutamate  (periplasm)

90. GTP cyclohydrolase I, EC 3.5.4.16
   GTP + H2O => 2-Amino-4-hydroxy-6-(erythro-1,2,3-trihydroxypropyl)dihydropteridine triphosphate + Formate + H+  (cytosol)
   Genes: k141_171_348 or k141_171_385 or k141_98_3

91. Dihydroneopterin triphosphate pyrophosphatase, EC 3.6.1.67
   2-Amino-4-hydroxy-6-(erythro-1,2,3-trihydroxypropyl)dihydropteridine triphosphate + H2O => Dihydroneopterin monophosphate + H+ + Diphosphate  (cytosol)
   Genes: k141_149_2 or k141_156_277 or k141_63_10 or k141_68_21

92. Dihydroneopterin monophosphate dephosphorylase, EC 3.6.1.-
   Dihydroneopterin monophosphate + H2O => Dihydroneopterin + Phosphate  (cytosol)
   Genes: k141_149_2 or k141_156_277 or k141_68_21

93. Dihydroneopterin aldolase reversible, EC 4.1.2.25
   Dihydroneopterin <=> 6-hydroxymethyl dihydropterin + Glycolaldehyde  (cytosol)
   Genes: k141_177_2 or k141_69_63

94. 6-hydroxymethyl-dihydropterin pyrophosphokinase, EC 2.7.6.3
   6-hydroxymethyl dihydropterin + ATP => 6-hydroxymethyl-dihydropterin pyrophosphate + AMP + H+  (cytosol)
   Genes: k141_171_346 or k141_171_347 or k141_171_386 or k141_171_387 or k141_177_2

95. GTP cyclohydrolase II (25drapp), EC 3.5.4.25
   GTP + 3 H2O => 2,5-Diamino-6-(ribosylamino)-4-(3H)-pyrimidinone 5'-phosphate + Formate + 2 H+ + Diphosphate  (cytosol)
   Genes: k141_171_139 or k141_171_594

96. Diaminohydroxyphosphoribosylaminopryrimidine deaminase (25drapp), EC 3.5.4.26
   2,5-Diamino-6-(ribosylamino)-4-(3H)-pyrimidinone 5'-phosphate + H2O + H+ => 5-Amino-6-(5'-phosphoribosylamino)uracil + Ammonium  (cytosol)
   Genes: k141_171_141 or k141_171_592

97. 5-amino-6-(5-phosphoribosylamino)uracil reductase, EC 1.1.1.193
   5-Amino-6-(5'-phosphoribosylamino)uracil + H+ + Nicotinamide adenine dinucleotide phosphate - reduced => 5-Amino-6-(5'-phosphoribitylamino)uracil + Nicotinamide adenine dinucleotide phosphate  (cytosol)
   Genes: k141_171_141 or k141_171_592

98. Pyrimidine phosphatase, EC 3.1.3.-, 3.1.3.104
   5-Amino-6-(5'-phosphoribitylamino)uracil + H2O => 4-(1-D-Ribitylamino)-5-aminouracil + Phosphate  (cytosol)
   Genes: k141_171_140 and k141_171_595

99. GTP diphosphokinase, EC 2.7.6.5
   ATP + GTP => AMP + Guanosine 3'-diphosphate 5'-triphosphate + H+  (cytosol)
   Genes: k141_72_29

100. Guanosine 3'-diphosphate 5'-triphosphate 3'-diphosphatase, EC 3.1.7.2
   Guanosine 3'-diphosphate 5'-triphosphate + H2O => GTP + Diphosphate  (cytosol)
   Genes: k141_102_334 or k141_72_29

101. Guanosine-5'-triphosphate,3'-diphosphate diphosphatase, EC 3.6.1.11, 3.6.1.40
   Guanosine 3'-diphosphate 5'-triphosphate + H2O => H+ + Phosphate + Guanosine 3',5'-bis(diphosphate)  (cytosol)
   Genes: k141_102_302 or k141_173_6

102. Hydroxyethylthiazole kinase, EC 2.7.1.50
   4-Methyl-5-(2-hydroxyethyl)-thiazole + ATP => 4-Methyl-5-(2-phosphoethyl)-thiazole + ADP + H+  (cytosol)
   Genes: k141_171_252 or k141_171_253 or k141_171_480 or k141_171_481 or k141_76_68 or k141_86_66

103. Hydroxymethylpyrimidine kinase (ATP), EC 2.7.1.49
   4-Amino-5-hydroxymethyl-2-methylpyrimidine + ATP => 4-Amino-2-methyl-5-phosphomethylpyrimidine + ADP + H+  (cytosol)
   Genes: k141_102_172 or k141_171_254 or k141_171_479 or k141_31_16

104. Isochorismate synthase, EC 5.4.4.2
   Chorismate <=> Isochorismate  (cytosol)
   Genes: k141_43_44

105. Lipoate-ATP adenylate transferase, EC 2.7.7.63, 6.3.1.20
   ATP + Lipoate + H+ => Lipoyl-AMP + Diphosphate  (cytosol)
   Genes: k141_201_6

106. Lipoyl-adenylate protein ligase
   Lipoyl-AMP => AMP + Lipoate (protein bound)  (cytosol)
   Genes: k141_201_6

107. L threonine kinase, EC 2.7.1.177
   ATP + L-Threonine => ADP + H+ + L-Threonine O-3-phosphate  (cytosol)
   Genes: k141_70_38

108. L threonine phosphate decarboxylase, EC 4.1.1.81
   H+ + L-Threonine O-3-phosphate => D-1-Aminopropan-2-ol O-phosphate + CO2  (cytosol)
   Genes: k141_144_65 or k141_81_7

109. 3-methyl-2-oxobutanoate hydroxymethyltransferase, EC 2.1.2.11
   3-Methyl-2-oxobutanoate + H2O + 5,10-Methylenetetrahydrofolate => 2-Dehydropantoate + 5,6,7,8-Tetrahydrofolate  (cytosol)
   Genes: k141_179_116

110. 2-dehydropantoate 2-reductase, EC 1.1.1.169
   2-Dehydropantoate + H+ + Nicotinamide adenine dinucleotide phosphate - reduced => Nicotinamide adenine dinucleotide phosphate + (R)-Pantoate  (cytosol)
   Genes: k141_188_51 or k141_75_89

111. NAD diphosphatase, EC 3.6.1.22, 3.6.1.9
   H2O + Nicotinamide adenine dinucleotide => AMP + 2 H+ + NMN  (cytosol)
   Genes: k141_102_145 or k141_102_147

112. Nicotinamide-nucleotide adenylyltransferase, EC 2.7.7.1, 2.7.7.18
   ATP + H+ + NMN => Nicotinamide adenine dinucleotide + Diphosphate  (cytosol)
   Genes: k141_75_62

113. Nicotinamide-nucleotide amidase, EC 3.5.1.42
   H2O + NMN => Ammonium + Nicotinate D-ribonucleotide  (cytosol)
   Genes: k141_171_76

114. NAD kinase, EC 2.7.1.23
   ATP + Nicotinamide adenine dinucleotide => ADP + H+ + Nicotinamide adenine dinucleotide phosphate  (cytosol)
   Genes: k141_151_18 or k141_171_263 or k141_171_470

115. NAD nucleosidase, EC 3.2.2.5, 3.2.2.6, 3.5.1.-
   H2O + Nicotinamide adenine dinucleotide => ADPribose + H+ + Nicotinamide  (cytosol)

116. Nicotinamidase, EC 3.5.1.19
   H2O + Nicotinamide => Nicotinate + Ammonium  (cytosol)
   Genes: k141_179_33 or k141_188_49

117. Nicotinic acid mononucleotide pyrophosphorylase, EC 6.3.4.21
   ATP + H2O + Nicotinate + 5-Phospho-alpha-D-ribose 1-diphosphate => ADP + Nicotinate D-ribonucleotide + Phosphate + Diphosphate  (cytosol)
   Genes: k141_149_1

118. NAD synthase (nh3), EC 6.3.1.5, 6.3.5.1
   ATP + Deamino-NAD+ + Ammonium => AMP + H+ + Nicotinamide adenine dinucleotide + Diphosphate  (cytosol)
   Genes: k141_32_8 or k141_72_24

119. PDBL_3
   Dihydroxyacetone phosphate + L-Glutamine + D-Ribulose 5-phosphate => L-Glutamate + 3 H2O + H+ + Phosphate + Pyridoxal 5'-phosphate  (cytosol)
   Genes: k141_102_49 and k141_197_17

120. PDBL_4
   Dihydroxyacetone phosphate + L-Glutamine + Alpha-D-Ribose 5-phosphate => L-Glutamate + 3 H2O + H+ + Phosphate + Pyridoxal 5'-phosphate  (cytosol)
   Genes: k141_102_49 and k141_197_17

121. Tyrosine lyase, EC 4.1.99.19
   S-Adenosyl-L-methionine + Nicotinamide adenine dinucleotide phosphate - reduced + L-Tyrosine => P-Cresol + 5'-Deoxyadenosine + Dehydroglycine + H+ + L-Methionine + Nicotinamide adenine dinucleotide phosphate  (cytosol)
   Genes: k141_102_44

122. Quinolinate synthase, EC 2.5.1.72
   Dihydroxyacetone phosphate + Iminoaspartate => 2 H2O + Phosphate + Quinolinate  (cytosol)

123. Nicotinate-nucleotide diphosphorylase (carboxylating), EC 2.4.2.19
   2 H+ + 5-Phospho-alpha-D-ribose 1-diphosphate + Quinolinate => CO2 + Nicotinate D-ribonucleotide + Diphosphate  (cytosol)

Genes: k141_117_73, k141_69_65, k141_72_26, k141_140_61, k141_171_278, k141_171_455, k141_43_44, k141_43_43, k141_69_25, k141_69_24, k141_171_40, k141_171_693, k141_37_18, k141_117_78, k141_129_9, k141_102_250, k141_117_76, k141_171_141, k141_171_592, k141_179_114, k141_117_74, k141_179_40, k141_58_6, k141_117_75, k141_156_183, k141_72_33, k141_76_31, k141_156_264, k141_171_139, k141_171_594, k141_117_77, k141_171_347, k141_63_28, k141_90_5, k141_43_8, k141_58_104, k141_117_11, k141_177_2, k141_69_63, k141_171_386, k141_98_1, k141_171_266, k141_171_467, k141_171_108, k141_171_625, k141_63_20, k141_149_2, k141_156_277, k141_68_21, k141_63_10, k141_169_61, k141_188_51, k141_75_89, k141_171_193, k141_171_540, k141_171_265, k141_171_468, k141_86_111, k141_121_11, k141_171_177, k141_171_556, k141_73_5, k141_102_212, k141_179_74, k141_72_29, k141_102_334, k141_179_70, k141_159_15, k141_72_3, k141_75_133, k141_121_47, k141_171_195, k141_171_538, k141_126_23, k141_179_54, k141_75_105, k141_171_348, k141_171_385, k141_98_3, k141_102_302, k141_173_6, k141_171_252, k141_171_253, k141_171_480, k141_171_481, k141_76_68, k141_86_66, k141_179_71, k141_102_172, k141_171_254, k141_171_479, k141_31_16, k141_171_346, k141_171_387, k141_169_14, k141_171_107, k141_81_1, k141_201_6, k141_70_38, k141_121_44, k141_171_191, k141_171_542, k141_140_69, k141_75_132, k141_140_70, k141_75_131, k141_179_116, k141_102_145, k141_102_147, k141_151_18, k141_171_263, k141_171_470, k141_32_8, k141_72_24, k141_149_1, k141_75_62, k141_171_76, k141_179_33, k141_188_49, k141_63_6, k141_57_31, k141_179_115, k141_102_49, k141_197_17, k141_174_1, k141_102_312, k141_75_85, k141_171_140, k141_171_595, k141_102_343, k141_21_2, k141_179_73, k141_171_167, k141_171_566, k141_70_30, k141_58_19, k141_156_113, k141_156_334, k141_70_48, k141_102_48, k141_171_138, k141_171_593, k141_156_283, k141_179_69, k141_179_72, k141_102_214, k141_169_7, k141_144_65, k141_81_7, k141_102_7, k141_42_23, k141_60_5, k141_65_1, k141_37_16, k141_102_44, k141_102_43, k141_102_45, k141_76_69, k141_138_1

Subsystem: Cofactor and Prosthetic Group Biosynthesis